Cardiolipin Biosynthesis CL(a-13:0/i-24:0/18:2(9Z,11Z)/i-15:0)[rac] (PW516281)

Organism: Homo sapiens
Category: Metabolic

Description:
Cardiolipin (CL) is an important component of the inner mitochondrial membrane where it constitutes about 20% of the total lipid composition. It is essential for the optimal function of numerous enzymes that are involved in mitochondrial energy metabolism (Wikipedia). Cardiolipin biosynthesis occurs mainly in the mitochondria, but there also exists an alternative synthesis route for CDP-diacylglycerol that takes place in the endoplasmic reticulum. This second route may supplement this pathway. All membrane-localized enzymes are coloured dark green in the image. First, dihydroxyacetone phosphate (or glycerone phosphate) from glycolysis is used by the cytosolic enzyme glycerol-3-phosphate dehydrogenase [NAD(+)] to synthesize sn-glycerol 3-phosphate. Second, the mitochondrial outer membrane enzyme glycerol-3-phosphate acyltransferase esterifies an acyl-group to the sn-1 position of sn-glycerol 3-phosphate to form 1-acyl-sn-glycerol 3-phosphate (lysophosphatidic acid or LPA). Third, the enzyme 1-acyl-sn-glycerol-3-phosphate acyltransferase converts LPA into phosphatidic acid (PA or 1,2-diacyl-sn-glycerol 3-phosphate) by esterifying an acyl-group to the sn-2 position of the glycerol backbone. PA is then transferred to the inner mitochondrial membrane to continue cardiolipin synthesis. Fourth, magnesium-dependent phosphatidate cytidylyltransferase catalyzes the conversion of PA into CDP-diacylglycerol. Fifth, CDP-diacylglycerol--glycerol-3-phosphate 3-phosphatidyltransferase synthesizes phosphatidylglycerophosphate (PGP). Sixth, phosphatidylglycerophosphatase and protein-tyrosine phosphatase dephosphorylates PGP to form phosphatidylglycerol (PG). Last, cardiolipin synthase catalyzes the synthesis of cardiolipin by transferring a phosphatidyl group from a second CDP-diacylglycerol to PG. It requires a divalent metal cation cofactor.

Reactions among these elements:
1. Dihydroxyacetone phosphate + NADH => Glycerol 3-phosphate + NAD; catalyst: Glycerol-3-phosphate dehydrogenase [NAD(+)], cytoplasmic (GPD1)
2. Anteisotridecanoyl-CoA + Glycerol 3-phosphate => Coenzyme A + LysoPA(a-13:0/0:0); catalyst: Glycerol-3-phosphate acyltransferase (GPAM)
3. LysoPA(a-13:0/0:0) + Isotetracosanoyl-CoA => PA(a-13:0/i-24:0) + Coenzyme A; catalyst: 1-Acyl-sn-glycerol-3-phosphate acyltransferase epsilon (AGPAT5)
4. Cytidine triphosphate + PA(a-13:0/i-24:0) => Pyrophosphate + CDP-DG(a-13:0/i-24:0); catalyst: Phosphatidate cytidylyltransferase 2 (CDS2)
5. CDP-DG(a-13:0/i-24:0) + Glycerol 3-phosphate => PGP(a-13:0/i-24:0) + Cytidine monophosphate; catalyst: CDP-diacylglycerol--glycerol-3-phosphate 3-phosphatidyltransferase, mitochondrial (PGS1)

Proteins:
Glycerol-3-phosphate dehydrogenase [NAD(+)], cytoplasmic (GPD1, P21695); 1-Acyl-sn-glycerol-3-phosphate acyltransferase epsilon (AGPAT5, Q9NUQ2); Phosphatidate cytidylyltransferase 2 (CDS2, O95674); CDP-diacylglycerol--glycerol-3-phosphate 3-phosphatidyltransferase, mitochondrial (PGS1, Q32NB8); Phosphatidylglycerophosphatase and protein-tyrosine phosphatase 1 (PTPMT1, Q8WUK0); Cardiolipin synthase (CRLS1, Q9UJA2); Glycerol-3-phosphate acyltransferase

Genes in the diagram:
GPAM

Metabolites:
Anteisotridecanoyl-CoA; CDP-DG(18:2(9Z,11Z)/i-15:0); CDP-DG(a-13:0/i-24:0); Coenzyme A; Cytidine monophosphate; Cytidine triphosphate; Dihydroxyacetone phosphate; Glycerol 3-phosphate; Hydrogen Ion; Isotetracosanoyl-CoA; LysoPA(a-13:0/0:0); NAD; NADH; PA(a-13:0/i-24:0); PG(16:0/16:0); PGP(a-13:0/i-24:0); Phosphate; Pyrophosphate; Water

References:
PMID 16678169, PMID 21173190, PMID 22409430, PMID 18238778